One subsystem of AGORA2 Escherichia coli O157 H7 str H093800014, a genome-scale metabolic model of Escherichia coli O157 H7 str H093800014, version 2.01: 18 reactions and 9 genes.

- L-alanyl-L-aspartate + H2O <-> L-alanine + L-aspartate in the cytosol. Hydrolysis of L-alanyl-L-aspartate (EC 3.4.11.23), encoded by QZ19_RS01365 or QZ19_RS04160 or QZ19_RS21325 or QZ19_RS09040 or QZ19_RS15865 or (QZ19_RS08475 or QZ19_RS08470) or QZ19_RS09680 or (QZ19_RS00085 or QZ19_RS08475 or QZ19_RS08470).
- L-alanyl-L-glutamine + H2O <-> L-alanine + L-glutamine in the cytosol. Hydrolysis of L-alanyl-L-glutamine (EC 3.4.11.23), encoded by QZ19_RS01365 or QZ19_RS04160 or QZ19_RS21325 or QZ19_RS09040 or QZ19_RS15865 or (QZ19_RS08470 or QZ19_RS08475) or QZ19_RS09680 or (QZ19_RS00085 or QZ19_RS08470 or QZ19_RS08475).
- L-alanyl-L-glutamate + H2O <-> L-alanine + L-glutamate in the cytosol. Hydrolysis of L-alanyl-L-glutamate (EC 3.4.11.23), encoded by QZ19_RS01365 or QZ19_RS04160 or QZ19_RS21325 or QZ19_RS09040 or QZ19_RS15865 or (QZ19_RS08475 or QZ19_RS08470) or QZ19_RS09680 or (QZ19_RS00085 or QZ19_RS08475 or QZ19_RS08470).
- L-alanylglycine + H2O <-> L-alanine + Glycine in the cytosol. Hydrolysis of L-alanylglycine (EC 3.4.11.23), encoded by QZ19_RS01365 or QZ19_RS04160 or QZ19_RS21325 or QZ19_RS09040 or QZ19_RS15865 or (QZ19_RS08470 or QZ19_RS08475) or QZ19_RS09680 or (QZ19_RS00085 or QZ19_RS08470 or QZ19_RS08475).
- L-alanyl-L-histidine + H2O <-> L-alanine + L-histidine in the cytosol. Hydrolysis of L-alanyl-L-histidine (EC 3.4.11.23), encoded by QZ19_RS01365 or QZ19_RS04160 or QZ19_RS21325 or QZ19_RS09040 or QZ19_RS15865 or (QZ19_RS08475 or QZ19_RS08470) or QZ19_RS09680 or (QZ19_RS00085 or QZ19_RS08475 or QZ19_RS08470).
- L-alanyl-L-leucine + H2O <-> L-alanine + L-leucine in the cytosol. Hydrolysis of L-alanyl-L-leucine (EC 3.4.11.23), encoded by QZ19_RS01365 or QZ19_RS04160 or QZ19_RS21325 or QZ19_RS09040 or QZ19_RS15865 or (QZ19_RS08470 or QZ19_RS08475) or QZ19_RS09680 or (QZ19_RS08475 or QZ19_RS08470 or QZ19_RS00085).
- L-alanyl-L-threonine + H2O <-> L-alanine + L-threonine in the cytosol. Hydrolysis of L-alanyl-L-threonine (EC 3.4.11.23), encoded by QZ19_RS01365 or QZ19_RS04160 or QZ19_RS21325 or QZ19_RS09040 or QZ19_RS15865 or (QZ19_RS08470 or QZ19_RS08475) or QZ19_RS09680 or (QZ19_RS08470 or QZ19_RS08475 or QZ19_RS00085).
- H2O + L-methionyl-L-alanine <-> L-alanine + L-methionine in the cytosol. Hydrolysis of L-methionyl-L-alanine (EC 3.4.11.23), encoded by QZ19_RS01365 or QZ19_RS04160 or QZ19_RS21325 or QZ19_RS09040 or QZ19_RS15865 or (QZ19_RS08470 or QZ19_RS08475) or QZ19_RS09680 or (QZ19_RS00085 or QZ19_RS08475 or QZ19_RS08470).
- Glycyl-L-methionine + H2O <-> Glycine + L-methionine in the cytosol. Hydrolysis of Glycyl-L-methionine (EC 3.4.11.23), encoded by QZ19_RS01365 or QZ19_RS04160 or QZ19_RS21325 or QZ19_RS09040 or QZ19_RS15865 or (QZ19_RS08470 or QZ19_RS08475) or QZ19_RS09680 or (QZ19_RS00085 or QZ19_RS08470 or QZ19_RS08475).
- Glycyl-L-asparagine + H2O <-> L-asparagine + Glycine in the cytosol. Hydrolysis of Glycyl-L-asparagine (EC 3.4.11.23), encoded by QZ19_RS01365 or QZ19_RS04160 or QZ19_RS21325 or QZ19_RS09040 or QZ19_RS15865 or (QZ19_RS08475 or QZ19_RS08470) or QZ19_RS09680 or (QZ19_RS08470 or QZ19_RS08475 or QZ19_RS00085).
- Glycyl-L-aspartate + H2O <-> L-aspartate + Glycine in the cytosol. Hydrolysis of Glycyl-L-aspartate (EC 3.4.11.23), encoded by QZ19_RS01365 or QZ19_RS04160 or QZ19_RS21325 or QZ19_RS09040 or QZ19_RS15865 or (QZ19_RS08470 or QZ19_RS08475) or QZ19_RS09680 or (QZ19_RS00085 or QZ19_RS08475 or QZ19_RS08470).
- Glycyl-L-glutamine + H2O <-> L-glutamine + Glycine in the cytosol. Hydrolysis of Glycyl-L-glutamine (EC 3.4.11.23), encoded by QZ19_RS01365 or QZ19_RS04160 or QZ19_RS21325 or QZ19_RS09040 or QZ19_RS15865 or (QZ19_RS08470 or QZ19_RS08475) or QZ19_RS09680 or (QZ19_RS00085 or QZ19_RS08475 or QZ19_RS08470).
- Glycyl-L-glutamate + H2O <-> L-glutamate + Glycine in the cytosol. Hydrolysis of Glycyl-L-glutamate (EC 3.4.11.23), encoded by QZ19_RS01365 or QZ19_RS04160 or QZ19_RS21325 or QZ19_RS09040 or QZ19_RS15865 or (QZ19_RS08470 or QZ19_RS08475) or QZ19_RS09680 or (QZ19_RS08475 or QZ19_RS08470 or QZ19_RS00085).
- Glycylleucine + H2O <-> Glycine + L-leucine in the cytosol. Hydrolysis of Glycylleucine (EC 3.4.11.2), encoded by QZ19_RS01365 or QZ19_RS04160 or QZ19_RS21325 or QZ19_RS09040 or QZ19_RS15865 or (QZ19_RS08475 or QZ19_RS08470) or QZ19_RS09680 or (QZ19_RS00085 or QZ19_RS08475 or QZ19_RS08470).
- Glycylphenylalanine + H2O <-> Glycine + L-phenylalanine in the cytosol. Hydrolysis of Glycylphenylalanine (EC 3.4.11.2), encoded by QZ19_RS01365 or QZ19_RS04160 or QZ19_RS21325 or QZ19_RS09040 or QZ19_RS15865 or (QZ19_RS08475 or QZ19_RS08470) or QZ19_RS09680 or (QZ19_RS08470 or QZ19_RS08475 or QZ19_RS00085).
- Glycylproline + H2O <-> Glycine + L-proline in the cytosol. Hydrolysis of Prolylglycine (EC 3.4.13.18), encoded by QZ19_RS01365 or QZ19_RS04160 or QZ19_RS21325 or QZ19_RS09040 or QZ19_RS15865 or (QZ19_RS08470 or QZ19_RS08475) or QZ19_RS09680 or (QZ19_RS00085 or QZ19_RS08475 or QZ19_RS08470).
- Glycyl-L-tyrosine + H2O <-> Glycine + L-tyrosine in the cytosol. Hydrolysis of Glycyl-L-tyrosine (EC 3.4.11.23), encoded by QZ19_RS01365 or QZ19_RS04160 or QZ19_RS21325 or QZ19_RS09040 or QZ19_RS15865 or (QZ19_RS08470 or QZ19_RS08475) or QZ19_RS09680 or (QZ19_RS00085 or QZ19_RS08475 or QZ19_RS08470).
- Gly-Cys + H2O -> L-cysteine + Glycine in the cytosol. Gly-Cys aminopeptidase, encoded by QZ19_RS01365 or QZ19_RS04160 or QZ19_RS21325 or QZ19_RS09040 or QZ19_RS15865 or (QZ19_RS08475 or QZ19_RS08470) or QZ19_RS09680 or (QZ19_RS08475 or QZ19_RS08470 or QZ19_RS00085).

Subsystem: Peptide metabolism